One subsystem of HT29 (SysBioChalmers/EnzymeConstrained_humanModels), a genome-scale metabolic model of Homo sapiens: 38 reactions and 54 genes.

1. HMR_3905, EC 1.1.1.1, 1.1.1.71
   ethanol + NAD+ → acetaldehyde + H+ + NADH  (cytosol)
   Genes: PTGR3 or ADH5
   Evidence: PMID 10868354, 12491384, 12818203, 14674758, 15289102, 15299346, 15327949, 15682493, 15713978

2. HMR_4283, EC 1.2.1.5
   acetaldehyde + H2O + NADP+ → acetate + 2 H+ + NADPH  (cytosol)
   Genes: ALDH3B1 or ALDH3A1 or ALDH1A3
   Evidence: PMID 16411662, 2060039, 7779080, 8155713, 8605195, 9228057

3. HMR_4097, EC 6.2.1.1
   acetate + ATP + CoA → acetyl-CoA + AMP + PPi  (cytosol)
   Genes: ACSS2
   Evidence: PMID 10843999, 11150295, 2884217, 4737256, 5995

4. HMR_4133, EC 6.2.1.1
   acetate + ATP + H+ → acetyl adenylate + PPi  (cytosol)
   Genes: ACSS2
   Evidence: PMID 10843999, 14086739, 238571, 2901103

5. HMR_4108, EC 6.2.1.1
   acetyl adenylate + CoA → acetyl-CoA + AMP + H+  (cytosol)
   Genes: ACSS2
   Evidence: PMID 10843999, 14086739, 238571, 2901103

6. HMR_3907, EC 1.1.1.2
   ethanol + NADP+ → acetaldehyde + H+ + NADPH  (cytosol)
   Genes: AKR1A1

7. HMR_4281, EC 1.1.1.27
   H+ + NADH + pyruvate ⇌ L-lactate + NAD+  (peroxisome)
   Genes: LDHB or LDHA or UEVLD
   Evidence: PMID 12042361, 17045662, 7449128, 9927705

8. HMR_8357, EC 1.2.1.3
   acetaldehyde + H2O + NAD+ → acetate + 2 H+ + NADH  (mitochondria)
   Genes: ALDH3A2 or ALDH2 or ALDH1B1 or ALDH9A1 or ALDH7A1

9. HMR_4099, EC 6.2.1.1
   acetate + ATP + CoA → acetyl-CoA + AMP + PPi  (mitochondria)
   Genes: ACSS1
   Evidence: PMID 10843999, 11150295, 2884217, 4737256, 5995

10. HMR_4360, EC 1.2.1.49
   H2O + methylglyoxal + NADP+ → 2 H+ + NADPH + pyruvate  (cytosol)
   Genes: PTGR3
   Evidence: PMID 20958, 4383524, 4391087, 6014, 7107625, 7107626, 7144586, 7763257, 7993370

11. HMR_4388, EC 1.1.1.27
   H+ + NADH + pyruvate ⇌ L-lactate + NAD+  (cytosol)
   Genes: LDHB or LDHA or UEVLD
   Evidence: PMID 12042361, 17045662, 7449128, 9927705

12. HMR_4363, EC 4.2.1.11
   2-phospho-D-glycerate ⇌ H2O + PEP  (cytosol)
   Genes: ENO1 or ENO3 or ENO2
   Evidence: PMID 3536714, 7357031

13. HMR_4358, EC 2.7.1.40
   ADP + H+ + PEP → ATP + pyruvate  (cytosol)
   Genes: PKM or TMEM54 or HCN3
   Evidence: PMID 1009117, 7154942

14. HMR_4365, EC 5.4.2.11
   2-phospho-D-glycerate ⇌ 3-phospho-D-glycerate  (cytosol)
   Genes: PGAM1 or BPGM
   Evidence: PMID 2840859, 6322090, 9688259

15. HMR_4368, EC 2.7.2.3
   1,3-bisphospho-D-glycerate + ADP ⇌ 3-phospho-D-glycerate + ATP  (cytosol)
   Genes: PGK1 or MIA3
   Evidence: PMID 367367, 4203909

16. HMR_4370, EC 3.6.1.7
   1,3-bisphospho-D-glycerate + H2O → 3-phospho-D-glycerate + H+ + Pi  (cytosol)
   Genes: ACYP1 or ACYP2

17. HMR_4371, EC 5.4.2.1, 5.4.2.4
   1,3-bisphospho-D-glycerate → 2,3-bisphospho-D-glycerate + H+  (cytosol)
   Genes: PGAM1 or BPGM

18. HMR_4372, EC 3.1.3.13
   2,3-bisphospho-D-glycerate + H2O → 3-phospho-D-glycerate + Pi  (cytosol)
   Genes: BPGM

19. HMR_4373, EC 1.2.1.12
   1,3-bisphospho-D-glycerate + H+ + NADH ⇌ GAP + NAD+ + Pi  (cytosol)
   Genes: GAPDH
   Evidence: PMID 12027953, 14993695, 3370218, 7144574

20. HMR_4375, EC 4.1.2.13
   DHAP + GAP ⇌ fructose-1,6-bisphosphate  (cytosol)
   Genes: ALDOC or ALDOA or LOC112694756
   Evidence: PMID 10641038, 10797566, 12417303, 12676688, 1392515, 2752067

21. HMR_4377, EC 3.1.3.11
   fructose-1,6-bisphosphate + H2O → fructose-6-phosphate + Pi  (cytosol)
   Genes: FBP1
   Evidence: PMID 15295071, 214743, 3032541

22. HMR_4379, EC 2.7.1.11
   ATP + fructose-6-phosphate → ADP + fructose-1,6-bisphosphate + H+  (cytosol)
   Genes: PFKP or PFKL or PFKM
   Evidence: PMID 12049998, 5667967

23. HMR_4301, EC 2.7.1.11
   fructose-6-phosphate + UTP → fructose-1,6-bisphosphate + H+ + UDP  (cytosol)
   Genes: PFKP or PFKL or PFKM or CFAP410
   Evidence: PMID 11945275, 4276999

24. HMR_4381, EC 5.3.1.9
   fructose-6-phosphate ⇌ glucose-6-phosphate  (cytosol)
   Genes: GPI
   Evidence: PMID 2272676, 2843500

25. HMR_4396, EC 5.4.2.2, 5.4.2.5, 5.4.2.6, 5.2.2.2
   glucose-1-phosphate ⇌ glucose-6-phosphate  (cytosol)
   Genes: PGM1 or PGM5 or PGM2
   Evidence: PMID 600270

26. Alpha-D-Glucose 6-Phosphate Ketol-Isomerase, EC 5.3.1.9
   beta-D-glucose-6-phosphate ⇌ glucose-6-phosphate  (cytosol)
   Genes: GPI

27. Beta-D-Glucose 6-Phosphate Ketol-Isomerase, EC 5.3.1.9
   beta-D-glucose-6-phosphate ⇌ fructose-6-phosphate  (cytosol)
   Genes: GPI

28. HMR_4391, EC 5.3.1.1
   DHAP ⇌ GAP  (cytosol)
   Genes: TPI1
   Evidence: PMID 1168838, 15262334, 15522269, 1959537, 2339591

29. HMR_4521, EC 3.1.3.9
   glucose-6-phosphate + H2O → glucose + Pi  (endoplasmic reticulum)
   Genes: G6PC3
   Evidence: PMID 12101013, 12485600, 1662952, 6291517, 6321405, 6935637

30. HMR_6410, EC 1.2.4.1
   H+ + lipoamide + pyruvate → CO2 + S-acetyldihydrolipoamide  (mitochondria)
   Genes: PDHA1 and PDHB
   Evidence: PMID 18032470, 2323578, 2748588

31. HMR_6412, EC 2.3.1.12
   CoA + S-acetyldihydrolipoamide → acetyl-CoA + dihydrolipoamide  (mitochondria)
   Genes: DLD and PDHA1 and DLAT and PDHB
   Evidence: PMID 12108679, 14741190

32. HMR_7745, EC 5.1.3.3
   beta-D-glucose ⇌ glucose  (cytosol)
   Genes: GALM

33. HMR_4394, EC 2.7.1.1, 2.7.1.2, 2.7.1.147
   ATP + glucose → ADP + glucose-6-phosphate + H+  (cytosol)
   Genes: HKDC1 or HK1 or ADPGK or HK2
   Evidence: PMID 16906315, 7061426, 7150652, 8717435

34. HMR_7746, EC 2.7.1.1, 2.7.1.2
   ATP + beta-D-glucose → ADP + beta-D-glucose-6-phosphate + H+  (cytosol)
   Genes: HKDC1 or HK1 or HK2

35. HMR_7747, EC 2.7.1.147
   ADP + beta-D-glucose → AMP + beta-D-glucose-6-phosphate + H+  (cytosol)
   Genes: ADPGK

36. HMR_8360, EC 1.11.1.6
   ethanol + H2O2 → acetaldehyde + 2 H2O  (peroxisome)
   Genes: CAT

37. Glycerol-3-Phosphate Dehydrogenase (FAD), Mitochondrial, EC 1.1.99.5
   FAD [mitochondria] + sn-glycerol-3-phosphate [cytosol] → DHAP [cytosol] + FADH2 [mitochondria]
   Genes: GPD2
   Evidence: PMID 11385633, 8549872

38. HMR_4355, EC 4.1.2.13
   DHAP + erythrose-4-phosphate → sedoheptulose-1,7-bisphosphate  (cytosol)
   Genes: ALDOC or ALDOA or LOC112694756
   Evidence: PMID 10214945, 2198022, 4052378, 4084320, 6952783

Subsystem: Glycolysis / Gluconeogenesis